Glycerolipid metabolism in Gardnerella vaginalis
Subsystem of 2702.148 (emmamglass/bacterialvaginosis_interactions), a genome-scale metabolic model of Gardnerella vaginalis. It holds 4 reactions and 6 genes.
The model file names no subsystems; reactions are grouped by the subsystem or pathway that their identifiers have in BiGG, VMH, KEGG or MetaCyc, so a group may be only a fragment of its pathway.
Gene identifiers with a prefix, such as gom:D7316_01316, appear to be sequence matches in KEGG and can belong to other species.

1. Sn-Glycerol-3-Phosphate Phosphohydrolase, EC 3.1.3.21
   Glycerol-3-phosphate + H2O -> Glycerol + Phosphate  (cytosol)
   Genes: gom:D7316_01316 or gva:HMPREF0424_0678

2. Phosphatidylglycerol:Membrane-Derived-Oligosaccharide-D-Glucose Glycerophosphotransferase, EC 2.7.8.20
   Diglucosyl-diacylglycerol + Phosphatidylglycerol <-> Glycerophosphoglycoglycerolipid + 1,2-Diacyl-sn-glycerol  (cytosol)
   Genes: clj:CLJU_c08770

3. ATP:1,2-diacylglycerol 3-phosphotransferase, EC 2.7.1.107
   ATP + 1,2-Diacyl-sn-glycerol <-> ADP + H+ + 1,2-diacyl-sn-glycerol 3-phosphate  (cytosol)
   Genes: apr:Apre_0330 or bado:BBMN23_0398

4. UDPglucose:1,2-diacylglycerol 3-D-glucosyltransferase, EC 2.4.1.157, 2.4.1.336
   UDP-glucose + 1,2-Diacyl-sn-glycerol <-> Glcbeta1->3acyl2Gro + UDP  (cytosol)
   Genes: gva:HMPREF0424_1138

Genes: gom:D7316_01316, gva:HMPREF0424_0678, clj:CLJU_c08770, apr:Apre_0330, bado:BBMN23_0398, gva:HMPREF0424_1138